# De Novo Triacylglycerol Biosynthesis TG(20:2(11Z,14Z)/22:5(4Z,7Z,10Z,13Z,16Z)/22:5(4Z,7Z,10Z,13Z,16Z)) (SMP0034805, PW035707)

Organism: Homo sapiens
Category: Metabolic

## Description
A triglyceride (TG, triacylglycerol, TAG, or triacylglyceride) is an ester derived from glycerol and three fatty acids. Triglycerides are the main constituents of body fat in humans and other animals, as well as vegetable fat. They are also present in the blood to enable the bidirectional transference of adipose fat and blood glucose from the liver, and are a major component of human skin oils. (Wikipedia) De novo biosynthesis of triglycerides is also known as the phosphatidic acid pathway, and it is mainly associated with the liver and adipose tissue. All membrane-localized enzymes are coloured dark green in the image. First, dihydroxyacetone phosphate (or glycerone phosphate) from glycolysis is used by the cytosolic enzyme glycerol-3-phosphate dehydrogenase [NAD(+)] to synthesize sn-glycerol 3-phosphate. Second, the mitochondrial outer membrane enzyme glycerol-3-phosphate acyltransferase esterifies an acyl-group to the sn-1 position of sn-glycerol 3-phosphate to form 1-acyl-sn-glycerol 3-phosphate (lysophosphatidic acid or LPA). The next three steps are localized to the endoplasmic reticulum membrane. The enzyme 1-acyl-sn-glycerol-3-phosphate acyltransferase converts LPA into phosphatidic acid (1,2-diacyl-sn-glycerol 3-phosphate) by esterifying an acyl-group to the sn-2 position of the glycerol backbone. Next, magnesium-dependent phosphatidate phosphatase catalyzes the conversion of phosphatidic acid into diacylglycerol. Last, the enzyme diacylglycerol O-acyltransferase synthesizes triacylglycerol from diacylglycerol and a fatty acyl-CoA.

## Reactions and transport
1. NADH + Dihydroxyacetone phosphate + Hydrogen Ion => NAD + Glycerol 3-phosphate; enzyme: Glycerol-3-phosphate dehydrogenase [NAD(+)], cytoplasmic (GPD1)
2. Eicosadienoyl-CoA + Glycerol 3-phosphate => Coenzyme A + LPA(20:2(11Z,14Z)/0:0); enzyme: Glycerol-3-phosphate acyltransferase 1, mitochondrial (GPAM)
3. Osbondoyl-CoA + LPA(20:2(11Z,14Z)/0:0) => Coenzyme A + PA(20:2(11Z,14Z)/22:5(4Z,7Z,10Z,13Z,16Z)); enzyme: 1-acyl-sn-glycerol-3-phosphate acyltransferase alpha (AGPAT1)
4. Water + PA(20:2(11Z,14Z)/22:5(4Z,7Z,10Z,13Z,16Z)) => DG(20:2(11Z,14Z)/22:5(4Z,7Z,10Z,13Z,16Z)/0:0) + Phosphate; enzyme: Phosphatidate phosphatase LPIN1 (LPIN1)
5. DG(20:2(11Z,14Z)/22:5(4Z,7Z,10Z,13Z,16Z)/0:0) + Osbondoyl-CoA => Coenzyme A + TG(20:2(11Z,14Z)/22:5(4Z,7Z,10Z,13Z,16Z)/22:5(4Z,7Z,10Z,13Z,16Z)); enzyme: Diacylglycerol O-acyltransferase 1 (DGAT1)

## Linked pathways
Glycolysis via Dihydroxyacetone phosphate

## Proteins
Glycerol-3-phosphate acyltransferase 1, mitochondrial (GPAM, Q9HCL2); Glycerol-3-phosphate dehydrogenase [NAD(+)], cytoplasmic (GPD1, P21695); 1-acyl-sn-glycerol-3-phosphate acyltransferase alpha (AGPAT1, Q99943); Diacylglycerol O-acyltransferase 1 (DGAT1, O75907); Phosphatidate phosphatase LPIN1 (LPIN1, Q14693)

## Metabolites
Coenzyme A; DG(20:2(11Z,14Z)/22:5(4Z,7Z,10Z,13Z,16Z)/0:0); Dihydroxyacetone phosphate; Eicosadienoyl-CoA; Glycerol 3-phosphate; Hydrogen Ion; LPA(20:2(11Z,14Z)/0:0); NAD; NADH; Osbondoyl-CoA; PA(20:2(11Z,14Z)/22:5(4Z,7Z,10Z,13Z,16Z)); Phosphate; TG(20:2(11Z,14Z)/22:5(4Z,7Z,10Z,13Z,16Z)/22:5(4Z,7Z,10Z,13Z,16Z)); Water

## References
PMID 18238778, PMID 21873652, PMID 16214399, PMID 8944226, PMID 24549054, PMID 7772607, PMID 14702039, PMID 17974005